Folate biosynthesis in an organism or community that the file does not name
Subsystem of EcanceriGB1 (maureencarey/paradigm), a genome-scale metabolic model of an organism or community that the file does not name. It holds 3 reactions and 1 gene.
The model file names no subsystems; reactions are grouped by the subsystem or pathway that their identifiers have in BiGG, VMH, KEGG or MetaCyc, so a group may be only a fragment of its pathway.

1. Dihydrofolate:NAD+ oxidoreductase, EC 1.5.1.3
   Folate + H+ + NADH → 7,8-Dihydrofolate + NAD+  (cytosol)
   Genes: ECANGB1_1851-t39_1-p1

2. 5,6,7,8-Tetrahydrofolate:NAD+ oxidoreductase, EC 1.5.1.3
   Folate + 2 H+ + 2 NADH → 2 NAD+ + 5,6,7,8-Tetrahydrofolate  (cytosol)
   Genes: ECANGB1_1851-t39_1-p1

3. 5,6,7,8-Tetrahydrofolate:NADP+ oxidoreductase, EC 1.5.1.3
   Folate + 2 H+ + 2 NADPH → 2 NADP+ + 5,6,7,8-Tetrahydrofolate  (cytosol)
   Genes: ECANGB1_1851-t39_1-p1